GCA_010120595.1 (dienerlab/2026_strain_course): photorespiration II
Organism: an organism or community that the file does not name
5 reactions and 4 genes.

1. ATP:(R)-glycerate 2-phosphotransferase (rxn08647_c0), EC 2.7.1.165
   ATP + Glycerate → H+ + ADP + 2-Phospho-D-glycerate  (cytosol)
   Genes: CP038020_1_1155

2. 2-Phospho-D-glycerate 2,3-phosphomutase (rxn01106_c0), EC 5.4.2.11
   2-Phospho-D-glycerate ⇌ 3-Phosphoglycerate  (cytosol)
   Genes: CP038020_1_1735

3. 5,10-Methylenetetrahydrofolate:glycine hydroxymethyltransferase (rxn00692_c0), EC 2.1.2.1
   H2O + Glycine + 5-10-Methylenetetrahydrofolate ⇌ L-Serine + Tetrahydrofolate  (cytosol)
   Genes: CP038020_1_1340

4. 5,10-methylenetetrahydromethanopterin:glycine hydroxymethyltransferase (rxn15964_c0), EC 2.1.2.1
   L-Serine + H4MPT → H2O + Glycine + 5,10-Methylenetetrahydromethanopterin  (cytosol)
   Genes: CP038020_1_1340 Closed in the default model.

5. glycine synthase (rxn00908_c0), EC 1.8.1.4
   NAD + Glycine + Tetrahydrofolate → CO2 + NADH + NH3 + 5-10-Methylenetetrahydrofolate  (cytosol)
   Genes: CP038020_1_1608